A KEGG organism pathway
Organism: Paenibacillus sp. S02 (Prokaryotes > Bacteria > Bacilli > Paenibacillus)
Genes are placed on KEGG's reference pathway by orthology. The organism may not use every step.
Only part of this genome's gene assignments is listed here.

Reaction sequence 1 (genes listed for only part of it):
Step 1: D-Fructose 6-phosphate => D-Glucosamine 6-phosphate. L-Glutamine + D-Fructose 6-phosphate <=> L-Glutamate + D-Glucosamine 6-phosphate (R00768, EC 2.6.1.16). Catalysed by glutamine---fructose-6-phosphate transaminase (isomerizing): glmS (KAI36_04690).
Step 2: D-Glucosamine 6-phosphate => alpha-D-Glucosamine 1-phosphate. Reaction R02060.
Step 3: alpha-D-Glucosamine 1-phosphate => N-Acetyl-alpha-D-glucosamine 1-phosphate. Acetyl-CoA + alpha-D-Glucosamine 1-phosphate <=> CoA + N-Acetyl-alpha-D-glucosamine 1-phosphate (R05332, EC 2.3.1.157). Catalysed by bifunctional UDP-N-acetylglucosamine pyrophosphorylase / glucosamine-1-phosphate N-acetyltransferase: glmU (KAI36_00037).
Step 4: N-Acetyl-alpha-D-glucosamine 1-phosphate => UDP-N-acetyl-alpha-D-glucosamine. UTP + N-Acetyl-alpha-D-glucosamine 1-phosphate <=> Diphosphate + UDP-N-acetyl-alpha-D-glucosamine (R00416, EC 2.7.7.23). Catalysed by bifunctional UDP-N-acetylglucosamine pyrophosphorylase / glucosamine-1-phosphate N-acetyltransferase: glmU.
Step 5: UDP-N-acetyl-alpha-D-glucosamine => UDP-N-acetyl-3-(1-carboxyvinyl)-D-glucosamine. Phosphoenolpyruvate + UDP-N-acetyl-alpha-D-glucosamine <=> UDP-N-acetyl-3-(1-carboxyvinyl)-D-glucosamine + Orthophosphate (R00660, EC 2.5.1.7). Catalysed by UDP-N-acetylglucosamine 1-carboxyvinyltransferase: murAB (KAI36_00142), murA (KAI36_03535), murAA (KAI36_04915).
Step 6: UDP-N-acetyl-3-(1-carboxyvinyl)-D-glucosamine => UDP-N-acetylmuramate. Reaction R03191 or R03192.

Reaction sequence 2:
Step 1: alpha-D-Glucose => alpha-D-Glucose 6-phosphate. ATP + alpha-D-Glucose <=> ADP + alpha-D-Glucose 6-phosphate (R01786, EC 2.7.1.2). Catalysed by glucokinase: glcK_1 (KAI36_00183), glcK_2 (KAI36_00355), glcK_3 (KAI36_01912).
Step 2: alpha-D-Glucose 6-phosphate => D-Glucose 1-phosphate. D-Glucose 1-phosphate <=> alpha-D-Glucose 6-phosphate (R00959, EC 5.4.2.2). Catalysed by phosphoglucomutase: pgcA (KAI36_04906).
Step 3: D-Glucose 1-phosphate => UDP-glucose. UTP + D-Glucose 1-phosphate <=> Diphosphate + UDP-glucose (R00289, EC 2.7.7.9). Catalysed by UTP--glucose-1-phosphate uridylyltransferase: gtaB_1 (KAI36_00335), gtaB_2 (KAI36_01197), gtaB_3 (KAI36_04815).

Reaction sequence 3:
Step 1: GDP-mannose => GDP-4-dehydro-6-deoxy-D-mannose. GDP-mannose <=> GDP-4-dehydro-6-deoxy-D-mannose + H2O (R00888, EC 4.2.1.47). Catalysed by GDPmannose 4,6-dehydratase: gmd (KAI36_01218).
Step 2: GDP-4-dehydro-6-deoxy-D-mannose => GDP-L-fucose. GDP-L-fucose + NADP+ <=> GDP-4-dehydro-6-deoxy-D-mannose + NADPH + H+ (R05692, EC 1.1.1.271). Catalysed by GDP-L-fucose synthase: fcl (KAI36_01217).

Reaction sequence 4 (genes listed for only part of it):
Step 1: D-Fructose 6-phosphate <=> D-Mannose 6-phosphate. D-Mannose 6-phosphate <=> D-Fructose 6-phosphate (R00772, EC 5.3.1.8). Catalysed by mannose-1-phosphate guanylyltransferase / mannose-6-phosphate isomerase: rfbM_1 (KAI36_01209), rfbM_2 (KAI36_02353), algA (KAI36_04152).
Step 2: D-Mannose 6-phosphate => D-Mannose 1-phosphate. Reaction R01818.
Step 3: D-Mannose 1-phosphate => GDP-mannose. GTP + D-Mannose 1-phosphate <=> Diphosphate + GDP-mannose (R00885, EC 2.7.7.13). Catalysed by mannose-1-phosphate guanylyltransferase / mannose-6-phosphate isomerase: rfbM_1, rfbM_2, algA.
Step 4: GDP-mannose => GDP-4-dehydro-6-deoxy-D-mannose. Reaction R00888 (gmd), as in step 1 of reaction sequence 3.
Step 5: GDP-4-dehydro-6-deoxy-D-mannose => GDP-4-amino-4,6-dideoxy-alpha-D-mannose. Reaction R10460.

Further reactions:
* dTDP-glucose => dTDP-4-oxo-6-deoxy-D-glucose. dTDP-glucose <=> dTDP-4-oxo-6-deoxy-D-glucose + H2O (R06513, EC 4.2.1.46). Catalysed by dTDP-glucose 4,6-dehydratase: rffG (KAI36_04799).
* UDP-N-acetyl-alpha-D-glucosamine => UDP-N-acetyl-2-amino-2-deoxy-D-glucuronate. UDP-N-acetyl-alpha-D-glucosamine + 2 NAD+ + H2O <=> UDP-N-acetyl-2-amino-2-deoxy-D-glucuronate + 2 NADH + 2 H+ (R00421, EC 1.1.1.136). Catalysed by UDP-N-acetyl-D-glucosamine dehydrogenase: wbpA (KAI36_04190).
* UDP-glucose => UDP-glucuronate. UDP-glucose + H2O + 2 NAD+ <=> UDP-glucuronate + 2 NADH + 2 H+ (R00286, EC 1.1.1.22). Catalysed by UDPglucose 6-dehydrogenase: tuaD_1 (KAI36_01208), tuaD_2 (KAI36_01224).
* alpha-D-Galactose => alpha-D-Galactose 1-phosphate. ATP + alpha-D-Galactose <=> ADP + alpha-D-Galactose 1-phosphate (R01092, EC 2.7.1.6). Catalysed by galactokinase: galK_1 (KAI36_01076), galK_2 (KAI36_03997).
* UDP-2-acetamido-4-dehydro-2,6-dideoxyglucose => UDP-2-acetamido-2,6-dideoxy-alpha-D-glucose. UDP-2-acetamido-4-dehydro-2,6-dideoxyglucose + NADPH + H+ <=> UDP-2-acetamido-2,6-dideoxy-alpha-D-glucose + NADP+ (R12556, EC 1.1.1.-). Catalysed by UDP-4-keto-6-deoxy-GlcNAc-4-reductase: rmd (KAI36_04259).
* UDP-N-acetyl-alpha-D-glucosamine <=> UDP-N-acetyl-D-mannosamine (R00420, EC 5.1.3.14). Catalysed by UDP-N-acetylglucosamine 2-epimerase (non-hydrolysing): wbpI (KAI36_04262), mnaA (KAI36_04927).
* UDP-glucose <=> UDP-alpha-D-galactose (R00291, EC 5.1.3.2). Catalysed by UDP-glucose 4-epimerase: galE (KAI36_03996), galE1 (KAI36_04247).
* D-Glucose 1-phosphate => ADP-glucose. ATP + D-Glucose 1-phosphate <=> Diphosphate + ADP-glucose (R00948, EC 2.7.7.27). Catalysed by glucose-1-phosphate adenylyltransferase: glgC_1 (KAI36_02209), glgD (KAI36_02210), glgC_2 (KAI36_02873).
* alpha-D-Glucose 6-phosphate <=> D-Fructose 6-phosphate (R13199, EC 5.3.1.9). Catalysed by glucose-6-phosphate isomerase: pgi (KAI36_01369).
* D-Fructose => D-Fructose 6-phosphate. ATP + D-Fructose <=> ADP + D-Fructose 6-phosphate (R00760, EC 2.7.1.4). Catalysed by fructokinase: gmuE (KAI36_01506), scrK_1 (KAI36_01591).

Name of this pathway: Biosynthesis of nucleotide sugars - Paenibacillus sp. S02
KEGG pathway pasz01250
Class: Pathway map

Modules complete in this genome:
* UDP-Glc biosynthesis, Glc => UDP-Glc (M00549)
* UDP-Gal biosynthesis, Gal => UDP-Gal (M00554)
* dTDP-L-Rha biosynthesis, Glc-1P => dTDP-L-Rha (M00793)
* UDP-GlcNAc biosynthesis, prokaryotes, Fru-6P => UDP-GlcNAc (M00909)
* UDP-MurNAc biosynthesis, Fru-6P => UDP-MurNAc (M00995)
* GDP-L-Fuc biosynthesis, GDP-Man => GDP-L-Fuc (M01016)
* UDP-QuiNAc biosynthesis, UDP-GlcNAc => UDP-QuiNAc (M01009)
